One subsystem of Model Exported from COBRA Toolbox (emilpaulitz/PCM), a genome-scale metabolic model of an organism or community that the file does not name: 4 reactions and 4 genes.

1. R5P diphosphokinase, EC 2.7.6.1
   Adenosine 5-triphosphate + D-Ribose 5-phosphate => Adenosine 5-monophosphate + H+, proton + 5-Phosphoribosyl 1-pyrophosphate  (chloroplast)
   Genes: ATYo_0_1G19790

2. R5P diphosphokinase, EC 2.7.6.1
   Adenosine 5-triphosphate + D-Ribose 5-phosphate => Adenosine 5-monophosphate + H+, proton + 5-Phosphoribosyl 1-pyrophosphate  (chloroplast)
   Genes: ATYo_0_1G39120

3. R5P diphosphokinase, EC 2.7.6.1
   Adenosine 5-triphosphate + D-Ribose 5-phosphate => Adenosine 5-monophosphate + H+, proton + 5-Phosphoribosyl 1-pyrophosphate  (chloroplast)
   Genes: ATYo_0_2G33980

4. R5P diphosphokinase, EC 2.7.6.1
   Adenosine 5-triphosphate + D-Ribose 5-phosphate => Adenosine 5-monophosphate + H+, proton + 5-Phosphoribosyl 1-pyrophosphate  (chloroplast)
   Genes: ATYo_0_2G42970

Genes: ATYo_0_1G19790, ATYo_0_1G39120, ATYo_0_2G33980, ATYo_0_2G42970

Subsystem: PRPP synthesis